# Cardiolipin Biosynthesis CL(i-12:0/15:0/a-15:0/a-25:0) (SMP0232463)

Organism: Homo sapiens
Category: Metabolite Pathway / Metabolic

## Description
Cardiolipin (CL) is an important component of the inner mitochondrial membrane where it constitutes about 20% of the total lipid composition. It is essential for the optimal function of numerous enzymes that are involved in mitochondrial energy metabolism (Wikipedia). Cardiolipin biosynthesis occurs mainly in the mitochondria, but there also exists an alternative synthesis route for CDP-diacylglycerol that takes place in the endoplasmic reticulum. This second route may supplement this pathway. All membrane-localized enzymes are coloured dark green in the image. First, dihydroxyacetone phosphate (or glycerone phosphate) from glycolysis is used by the cytosolic enzyme glycerol-3-phosphate dehydrogenase [NAD(+)] to synthesize sn-glycerol 3-phosphate. Second, the mitochondrial outer membrane enzyme glycerol-3-phosphate acyltransferase esterifies an acyl-group to the sn-1 position of sn-glycerol 3-phosphate to form 1-acyl-sn-glycerol 3-phosphate (lysophosphatidic acid or LPA). Third, the enzyme 1-acyl-sn-glycerol-3-phosphate acyltransferase converts LPA into phosphatidic acid (PA or 1,2-diacyl-sn-glycerol 3-phosphate) by esterifying an acyl-group to the sn-2 position of the glycerol backbone. PA is then transferred to the inner mitochondrial membrane to continue cardiolipin synthesis. Fourth, magnesium-dependent phosphatidate cytidylyltransferase catalyzes the conversion of PA into CDP-diacylglycerol. Fifth, CDP-diacylglycerol--glycerol-3-phosphate 3-phosphatidyltransferase synthesizes phosphatidylglycerophosphate (PGP). Sixth, phosphatidylglycerophosphatase and protein-tyrosine phosphatase dephosphorylates PGP to form phosphatidylglycerol (PG). Last, cardiolipin synthase catalyzes the synthesis of cardiolipin by transferring a phosphatidyl group from a second CDP-diacylglycerol to PG. It requires a divalent metal cation cofactor.

## Proteins
Glycerol-3-phosphate dehydrogenase [NAD(+)], cytoplasmic (GPD1, P21695); 1-Acyl-sn-glycerol-3-phosphate acyltransferase epsilon (AGPAT5, Q9NUQ2); Phosphatidate cytidylyltransferase 2 (CDS2, O95674); CDP-diacylglycerol--glycerol-3-phosphate 3-phosphatidyltransferase, mitochondrial (PGS1, Q32NB8); Phosphatidylglycerophosphatase and protein-tyrosine phosphatase 1 (PTPMT1, Q8WUK0); Cardiolipin synthase (CRLS1, Q9UJA2); Glycerol-3-phosphate acyltransferase

## Genes in the diagram
GPAM

## Metabolites
CDP-DG(a-15:0/a-25:0); Coenzyme A; Cytidine monophosphate; Cytidine triphosphate; Dihydroxyacetone phosphate; Glycerol 3-phosphate; Hydrogen Ion; Isododecanoyl-CoA; LysoPA(i-12:0/0:0); NAD; NADH; Pentadecanoyl-CoA; PG(16:0/16:0); Phosphate; Pyrophosphate; Water

## Reactions among these elements
1. Dihydroxyacetone phosphate + NADH => Glycerol 3-phosphate + NAD; catalysed by Glycerol-3-phosphate dehydrogenase [NAD(+)], cytoplasmic (GPD1)
2. Isododecanoyl-CoA + Glycerol 3-phosphate => Coenzyme A + LysoPA(i-12:0/0:0); catalysed by Glycerol-3-phosphate acyltransferase (GPAM)

## References
PMID 16678169, PMID 21173190, PMID 22409430, PMID 18238778, PMID 16460752, PMID 24549054, PMID 7772607, PMID 14702039, PMID 17974005